De Novo Triacylglycerol Biosynthesis TG(16:1(9Z)/20:4(8Z,11Z,14Z,17Z)/18:3(9Z,12Z,15Z)) (SMP0154651)

Organism: Bos taurus
Category: Metabolite Pathway / Metabolic
Propagated by homology from SMP0021602

Summary:
A triglyceride (TG, triacylglycerol, TAG, or triacylglyceride) is an ester derived from glycerol and three fatty acids. Triglycerides are the main constituents of body fat in humans and other animals, as well as vegetable fat. They are also present in the blood to enable the bidirectional transference of adipose fat and blood glucose from the liver, and are a major component of human skin oils. (Wikipedia) De novo biosynthesis of triglycerides is also known as the phosphatidic acid pathway, and it is mainly associated with the liver and adipose tissue. All membrane-localized enzymes are coloured dark green in the image. First, dihydroxyacetone phosphate (or glycerone phosphate) from glycolysis is used by the cytosolic enzyme glycerol-3-phosphate dehydrogenase [NAD(+)] to synthesize sn-glycerol 3-phosphate. Second, the mitochondrial outer membrane enzyme glycerol-3-phosphate acyltransferase esterifies an acyl-group to the sn-1 position of sn-glycerol 3-phosphate to form 1-acyl-sn-glycerol 3-phosphate (lysophosphatidic acid or LPA). The next three steps are localized to the endoplasmic reticulum membrane. The enzyme 1-acyl-sn-glycerol-3-phosphate acyltransferase converts LPA into phosphatidic acid (1,2-diacyl-sn-glycerol 3-phosphate) by esterifying an acyl-group to the sn-2 position of the glycerol backbone. Next, magnesium-dependent phosphatidate phosphatase catalyzes the conversion of phosphatidic acid into diacylglycerol. Last, the enzyme diacylglycerol O-acyltransferase synthesizes triacylglycerol from diacylglycerol and a fatty acyl-CoA.

Proteins:
Glycerol-3-phosphate dehydrogenase [NAD(+)], cytoplasmic (GPD1, Q5EA88)

Metabolites:
Coenzyme A; DG(16:1(9Z)/20:4(8Z,11Z,14Z,17Z)/0:0); Dihydroxyacetone phosphate; Eicosatetraenoyl-CoA; Glycerol 3-phosphate; Hydrogen Ion; LysoPA(16:1(9Z)/0:0); NAD; NADH; PA(16:1(9Z)/20:4(8Z,11Z,14Z,17Z)); Palmitoleyl-CoA; Phosphate; TG(16:1(9Z)/20:4(8Z,11Z,14Z,17Z)/18:3(9Z,12Z,15Z)); Water; α-Linolenoyl-CoA

Reactions among these elements:
1. Dihydroxyacetone phosphate + NADH => Glycerol 3-phosphate + NAD; catalysed by Glycerol-3-phosphate dehydrogenase [NAD(+)], cytoplasmic (GPD1)
2. Palmitoleyl-CoA + Glycerol 3-phosphate => Coenzyme A + LysoPA(16:1(9Z)/0:0); catalysed by Glycerol-3-phosphate acyltransferase (GNPAT), glycerol-3-phosphate acyltransferase
3. LysoPA(16:1(9Z)/0:0) + Eicosatetraenoyl-CoA => Coenzyme A + PA(16:1(9Z)/20:4(8Z,11Z,14Z,17Z)); catalysed by 1-Acyl-sn-glycerol-3-phosphate acyltransferase (AGPAT1)
4. PA(16:1(9Z)/20:4(8Z,11Z,14Z,17Z)) + Water => DG(16:1(9Z)/20:4(8Z,11Z,14Z,17Z)/0:0) + Phosphate; catalysed by Phosphatidate phosphatase
5. DG(16:1(9Z)/20:4(8Z,11Z,14Z,17Z)/0:0) + α-Linolenoyl-CoA => TG(16:1(9Z)/20:4(8Z,11Z,14Z,17Z)/18:3(9Z,12Z,15Z)) + Coenzyme A; catalysed by Diacylglycerol O-acyltransferase

References:
PMID 16305752, PMID 16276094, PMID 11860120, PMID 19393038, PMID 11827942, PMID 12077321